# Inositol phosphate metabolism - Escherichia coli O25b:K100:H4-ST131 EC958 (UPEC)
KEGG pathway ecos00562
Organism: Escherichia coli O25b:K100:H4-ST131 EC958 (UPEC) (Prokaryotes > Bacteria > Enterobacteria > Escherichia)
The steps and any description are KEGG's general ones. This genome's genes are matched to them by orthology.
Class: Metabolism > Carbohydrate metabolism

Reactions
- 1D-myo-Inositol 3-phosphate => myo-Inositol. 1D-myo-Inositol 3-phosphate + H2O <=> myo-Inositol + Orthophosphate (R01187, EC 3.1.3.25). Catalysed by myo-inositol-1(or 4)-monophosphatase: suhB (EC958_2844).
- Inositol 1-phosphate => myo-Inositol. Inositol 1-phosphate + H2O <=> myo-Inositol + Orthophosphate (R01185, EC 3.1.3.25). Catalysed by myo-inositol-1(or 4)-monophosphatase: suhB.
- Glycerone phosphate => D-Glyceraldehyde 3-phosphate. D-Glyceraldehyde 3-phosphate <=> Glycerone phosphate (R01015, EC 5.3.1.1). Catalysed by triosephosphate isomerase (TIM): tpiA (EC958_4404).
- myo-Inositol 4-phosphate => myo-Inositol. myo-Inositol 4-phosphate + H2O <=> myo-Inositol + Orthophosphate (R01186, EC 3.1.3.25). Catalysed by myo-inositol-1(or 4)-monophosphatase: suhB.
- Phytic acid => Inositol 1,2,3,5,6-pentakisphosphate. Phytic acid + H2O <=> Inositol 1,2,3,5,6-pentakisphosphate + Orthophosphate (R03372, EC 3.1.3.26). Catalysed by 4-phytase / acid phosphatase: appA (EC958_1185).
